Aflatoxin biosynthesis in Prochlorococcus marinus (strain MIT 9312)
Subsystem of Path2Models BMID000000140305, a genome-scale metabolic model of Prochlorococcus marinus (strain MIT 9312). It holds 1 reaction and 4 genes.
The model assigns no subsystems; reactions are grouped by the KEGG pathway of their KEGG reaction, so a group may be only a fragment of its pathway. Arrows are two-way because the pipeline did not curate directions.

1. Acetyl-CoA:carbon-dioxide ligase (ADP-forming) (MNXR358_i), EC 6.4.1.2
   H(+) + malonyl-CoA(5-) + ADP + phosphate <=> acetyl-CoA(4-) + ATP + bicarbonate  (intracellular)
   Genes: PMT9312_0027 or PMT9312_0062 or PMT9312_0534 or PMT9312_0792

Genes: PMT9312_0027, PMT9312_0062, PMT9312_0534, PMT9312_0792